One subsystem of Rectum.out.p_ctg.gfa.seq.fa.len.circular.fa.179 (ParkinsonLab/ChickenGIT_modeling), a genome-scale metabolic model of an organism or community that the file does not name: 18 reactions and 1 gene.

1. Tryptamine:oxygen oxidoreductase(deaminating)(flavin-containing), EC 1.4.3.4, 1.4.3.9
   H2O + O2 + Tryptamine => NH3 + H2O2 + Indoleacetaldehyde  (cytosol)
   Genes: Rectum_out_p_ctg_gfa_seq_fa_len_circular_108982_107894
   KEGG R02173; MetaNetX MNXR104952

2. Tyramine:oxygen oxidoreductase(deaminating)(flavin-containing), EC 1.4.3.4, 1.4.3.9
   H2O + O2 + Tyramine => NH3 + H2O2 + 4-Hydroxyphenylacetaldehyde  (cytosol)
   Genes: Rectum_out_p_ctg_gfa_seq_fa_len_circular_108982_107894
   KEGG R02382; MetaNetX MNXR104996

3. Aminoacetone:oxygen oxidoreductase(deaminating)(flavin-containing), EC 1.4.3.4, 1.4.3.9
   H2O + O2 + Aminoacetone => NH3 + H2O2 + 2-Oxopropanal  (cytosol)
   Genes: Rectum_out_p_ctg_gfa_seq_fa_len_circular_108982_107894
   KEGG R02529; MetaNetX MNXR95149

4. 4-[(1R)-2-Amino-1-hydroxyethyl]-1,2-benzenediol:oxygen oxidoreductase(deaminating)(flavin-containing), EC 1.4.3.4, 1.4.3.9
   H2O + O2 + Arterenol => NH3 + H2O2 + 3,4-Dihydroxymandelaldehyde  (cytosol)
   Genes: Rectum_out_p_ctg_gfa_seq_fa_len_circular_108982_107894
   KEGG R02532; MetaNetX MNXR94988

5. Phenethylamine:oxygen oxidoreductase (deaminating), EC 1.4.3.4, 1.4.3.9
   H2O + O2 + Phenethylamine => NH3 + H2O2 + alpha-Tolualdehyde  (cytosol)
   Genes: Rectum_out_p_ctg_gfa_seq_fa_len_circular_108982_107894
   KEGG R02613; MetaNetX MNXR102461

6. 5-Hydroxytryptamine:oxygen oxidoreductase(deaminating)(flavin-containing), EC 1.4.3.4, 1.4.3.9
   H2O + O2 + Serotonin => NH3 + H2O2 + 5-Hydroxyindoleacetaldehyde  (cytosol)
   Genes: Rectum_out_p_ctg_gfa_seq_fa_len_circular_108982_107894
   KEGG R02908; MetaNetX MNXR95082

7. 4-[(1R)-1-Hydroxy-2-(methylamino)ethyl]-1,2-benzenediol:oxygen oxidoreductase(deaminating)(flavin-containing), EC 1.4.3.4, 1.4.3.9
   H2O + O2 + L-Adrenaline => H2O2 + 3,4-Dihydroxymandelaldehyde + Methanamine  (cytosol)
   Genes: Rectum_out_p_ctg_gfa_seq_fa_len_circular_108982_107894
   KEGG R02919; MetaNetX MNXR107825

8. N-Acetylputrescine:oxygen oxidoreductase(deaminating)(flavin-containing), EC 1.4.3.4, 1.4.3.9
   H2O + O2 + N-Acetylputrescine => NH3 + H2O2 + N4-Acetylaminobutanal  (cytosol)
   Genes: Rectum_out_p_ctg_gfa_seq_fa_len_circular_108982_107894
   KEGG R04025; MetaNetX MNXR95900

9. 4-(2-Aminoethyl)-1,2-benzenediol:oxygen oxidoreductase(deaminating)(flavin-containing), EC 1.4.3.4, 1.4.3.9
   H2O + O2 + Dopamine => NH3 + H2O2 + Protocatechuatealdehyde  (cytosol)
   Genes: Rectum_out_p_ctg_gfa_seq_fa_len_circular_108982_107894
   KEGG R04300; MetaNetX MNXR94989

10. N-Methylhistamine:oxygen oxidoreductase (deaminating) (copper-containing), EC 1.4.3.4, 1.4.3.9
   H2O + O2 + 3-Methylhistamine => NH3 + H2O2 + Methylimidazoleacetaldehyde  (cytosol)
   Genes: Rectum_out_p_ctg_gfa_seq_fa_len_circular_108982_107894
   KEGG R04674; MetaNetX MNXR109037

11. 3-Methoxytyramine:oxygen oxidoreductase (deaminating) (copper-containing), EC 1.4.3.4, 1.4.3.9
   H2O + O2 + 3-Methoxytyramine => NH3 + H2O2 + 3-Methoxy-4-hydroxyphenylacetaldehyde  (cytosol)
   Genes: Rectum_out_p_ctg_gfa_seq_fa_len_circular_108982_107894
   KEGG R04890; MetaNetX MNXR94931

12. L-Normetanephrine:oxygen oxidoreductase (deaminating) (copper-containing), EC 1.4.3.4, 1.4.3.9
   H2O + O2 + L-Normetanephrine => NH3 + H2O2 + 3-Methoxy-4-hydroxyphenylglycolaldehyde  (cytosol)
   Genes: Rectum_out_p_ctg_gfa_seq_fa_len_circular_108982_107894
   KEGG R04893; MetaNetX MNXR109198

13. L-Metanephrine:oxygen oxidoreductase (deaminating) (flavin-containing), EC 1.4.3.4, 1.4.3.9
   H2O + O2 + L-Metanephrine => H2O2 + Methanamine + 3-Methoxy-4-hydroxyphenylglycolaldehyde  (cytosol)
   Genes: Rectum_out_p_ctg_gfa_seq_fa_len_circular_108982_107894
   KEGG R04894; MetaNetX MNXR109199

14. 3-Hydroxykynurenamine:oxygen oxidoreductase(deaminating)(flavin-containing), EC 1.4.3.4, 1.4.3.9
   O2 + 3-Hydroxykynurenamine => NH3 + H2O2 + Quinoline-4,8-diol  (cytosol)
   Genes: Rectum_out_p_ctg_gfa_seq_fa_len_circular_108982_107894
   KEGG R04907; MetaNetX MNXR94907

15. 5-Hydroxykynurenamine:oxygen oxidoreductase(deaminating)(flavin-containing), EC 1.4.3.4, 1.4.3.9
   O2 + 5-Hydroxykynurenamine => NH3 + H2O2 + Quinoline-4,6-diol  (cytosol)
   Genes: Rectum_out_p_ctg_gfa_seq_fa_len_circular_108982_107894

16. didemethylcitalopram:oxygen oxidoreductase(deaminating)(flavin-containing), EC 1.4.3.4, 1.4.3.9
   H2O + O2 + Didemethylcitalopram => NH3 + H2O2 + Citalopram aldehyde  (cytosol)
   Genes: Rectum_out_p_ctg_gfa_seq_fa_len_circular_108982_107894
   KEGG R08348; MetaNetX MNXR97217

17. Citalopram:oxygen oxidoreductase(deaminating)(flavin-containing), EC 1.4.3.4, 1.4.3.9
   H2O + O2 + Citalopram => H2O2 + Citalopram aldehyde + (CH3)2NH  (cytosol)
   Genes: Rectum_out_p_ctg_gfa_seq_fa_len_circular_108982_107894
   KEGG R08346; MetaNetX MNXR111897

18. Demethylcitalopram:oxygen oxidoreductase(deaminating)(flavin-containing), EC 1.4.3.4, 1.4.3.9
   H2O + O2 + Demethylcitalopram => H2O2 + Methanamine + Citalopram aldehyde  (cytosol)
   Genes: Rectum_out_p_ctg_gfa_seq_fa_len_circular_108982_107894
   KEGG R08347; MetaNetX MNXR111898

Subsystem: TYR-DEG-4HPAC